iPAE1146 (gregmedlock/psy_recon): Alginate synthesis
Organism: Pseudomonas aeruginosa PAO1
3 reactions and 8 genes.

- 2 GDP-D-mannuronate <=> 2 GDP + Alginate in the cytoplasm. Poly(beta-d-mannuronate) lyase precursor, encoded by alg44 and alg8.
- Alginate <=> Epimerized Alginate Dimer in the cytoplasm. alginate-c5-mannuronan-epimerase, encoded by algG and algK and algX.
- Acetyl-ACP + Epimerized Alginate Dimer <=> ACP + Acetylated Alginate in the cytoplasm. alginate o-acetyltransferase, encoded by algF and algI and algJ.

Genes: alg44, alg8, algG, algK, algX, algF, algI, algJ